Pathway: C5-Branched dibasic acid metabolism - Escherichia coli O18:K1:H7 UTI89 (UPEC)
KEGG pathway eci00660
Organism: Escherichia coli O18:K1:H7 UTI89 (UPEC) (Prokaryotes > Bacteria > Enterobacteria > Escherichia)
The steps and any description are KEGG's general ones. This genome's genes are matched to them by orthology.
Class: Metabolism > Carbohydrate metabolism

## Isoleucine biosynthesis, pyruvate => 2-oxobutanoate (module M00535, partly present)
1) Pyruvate => (R)-2-Methylmalate. Reaction R07399. No gene is listed for this step.
2) (R)-2-Methylmalate <=> 2-Methylmaleate. (R)-2-Methylmalate <=> 2-Methylmaleate + H2O (R03896, EC 4.2.1.35). Catalysed by 3-isopropylmalate/(R)-2-methylmalate dehydratase large subunit: leuC (UTI89_C0079); 3-isopropylmalate/(R)-2-methylmalate dehydratase small subunit: leuD (UTI89_C0078).
3) 2-Methylmaleate <=> D-erythro-3-Methylmalate. 2-Methylmaleate + H2O <=> D-erythro-3-Methylmalate (R03898, EC 4.2.1.35). Catalysed by 3-isopropylmalate/(R)-2-methylmalate dehydratase large subunit: leuC; 3-isopropylmalate/(R)-2-methylmalate dehydratase small subunit: leuD.
4) D-erythro-3-Methylmalate <=> 2-Oxobutanoate. 2-Oxobutanoate + CO2 + NADH + H+ <=> D-erythro-3-Methylmalate + NAD+ (R00994, EC 1.1.1.85). Catalysed by 3-isopropylmalate dehydrogenase: leuB (UTI89_C0080).

## Further reactions
* Pyruvate => (S)-2-Acetolactate. (S)-2-Acetolactate + CO2 <=> 2 Pyruvate (R00226, EC 2.2.1.6). Catalysed by acetolactate synthase I/II/III large subunit: ilvI (UTI89_C0085), ilvB (UTI89_C4227), ilvG (UTI89_C4324); acetolactate synthase I/III small subunit: ilvH (UTI89_C0086), ilvN (UTI89_C4226); acetolactate synthase II small subunit: ilvM (UTI89_C4325).
* Itaconate <=> Itaconyl-CoA. ATP + Itaconate + CoA <=> ADP + Orthophosphate + Itaconyl-CoA (R02404, EC 6.2.1.5). Catalysed by succinyl-CoA synthetase alpha subunit: sucD (UTI89_C0724), UTI89_C4635; succinyl-CoA synthetase beta subunit: sucC (UTI89_C0723), UTI89_C4634.
